Reactions with no subsystem in an organism or community that the file does not name
Subsystem of SsalmonicidaATCC50377 (maureencarey/paradigm), a genome-scale metabolic model of an organism or community that the file does not name. It holds 64 reactions and 28 genes.

reaction | equation | compartment | EC | gene rule | PMID
F4H2O | 2 Coenzyme ferredoxin 420-2 (reduced) + O2 → 2 Coenzyme ferredoxin 420-2 (oxidized) + 2 H2O | cytosol | - | SS50377_15013-t26_1-p1 | -
NADH oxidase | H+ + Nicotinamide adenine dinucleotide - reduced + O2 → Hydrogen peroxide + Nicotinamide adenine dinucleotide | cytosol | 1.6.3.1, 1.6.3.3 | SS50377_15333-t26_1-p1 and SS50377_15333-t26_1-p1 | -
Transketolase 2 | D-Erythrose 4-phosphate + D-Xylulose 5-phosphate → Beta-D-Fructose 6-phosphate + Glyceraldehyde 3-phosphate | cytosol | - | SS50377_13486-t26_1-p1 | -
Phosphofructokinase | ATP + Beta-D-Fructose 6-phosphate → ADP + Beta-D-Fructose 1,6-bisphosphate + H+ | cytosol | - | SS50377_14240-t26_1-p1 | -
Phosphoethanolamine lipid IVa transport via vector periplasm to extracellular | Periplasmic lipid A binding protein + 1' Phosphoethanolamin lipidIVa → 1' Phosphoethanolamin lipidIVa | extracellular space | - | SS50377_14480-t26_1-p1 | -
3-oxoacyl-[acyl-carrier-protein] reductase ((11Z)-n-C18:1) | 3-oxo-cis-vacc-11-enoyl-[acyl-carrier protein] + Nicotinamide adenine dinucleotide phosphate - reduced → (R)-3-hydroxy-cis-vacc-11-enoyl-[acyl-carrier protein] + Nicotinamide adenine dinucleotide phosphate | cytosol | - | SS50377_18628-t26_1-p1 | -
3-oxoacyl-[acyl-carrier-protein] synthase (n-C12:0) | Decanoyl-ACP (n-C10:0ACP) + Malonyl-[acyl-carrier protein] → 3-Oxododecanoyl-[acyl-carrier protein] + Acyl carrier protein + CO2 | cytosol | - | SS50377_18628-t26_1-p1 | -
Long-chain-fatty-acid-[acyl-carrier-protein] ligase (18:1(11Z)) | Acyl carrier protein + ATP + Octadecenoate (n-C18:1) → AMP + H+ + Cis-octadec-11-enoyl-[acyl-carrier protein] (n-C18:1) + Diphosphate | cytosol | - | SS50377_12250-t26_1-p1 | -
Long-chain-fatty-acid-[acyl-carrier-protein] ligase (18:1(9Z)) | Acyl carrier protein + ATP + Octadecenoate (18:1(9Z)) → AMP + H+ + Cis-octadec-9-enoyl-[acyl-carrier protein] ((9Z)-n-C18:1) + Diphosphate | cytosol | - | SS50377_12250-t26_1-p1 | -
Long-chain-fatty-acid-[acyl-carrier-protein] ligase (14:0) | Acyl carrier protein + ATP + Tetradecanoate (n-C14:0) → AMP + H+ + Myristoyl-ACP (n-C14:0ACP) + Diphosphate | cytosol | - | SS50377_12250-t26_1-p1 | -
3-oxoacyl-[acyl-carrier-protein] synthase (n-C16:0) | Malonyl-[acyl-carrier protein] + Myristoyl-ACP (n-C14:0ACP) → 3-Oxohexadecanoyl-[acyl-carrier protein] + Acyl carrier protein + CO2 | cytosol | - | SS50377_18628-t26_1-p1 | -
Long-chain-fatty-acid-[acyl-carrier-protein] ligase (16:0) | Acyl carrier protein + ATP + Hexadecanoate (n-C16:0) → AMP + H+ + Palmitoyl-ACP (n-C16:0ACP) + Diphosphate | cytosol | - | SS50377_12250-t26_1-p1 | -
3-oxoacyl-[acyl-carrier-protein] synthase (n-C18:0) | Malonyl-[acyl-carrier protein] + Palmitoyl-ACP (n-C16:0ACP) → 3-Oxooctadecanoyl-[acyl-carrier protein] + Acyl carrier protein + CO2 | cytosol | - | SS50377_18628-t26_1-p1 | -
Long-chain-fatty-acid-[acyl-carrier-protein] ligase (18:0) | Acyl carrier protein + ATP + Octadecanoate (n-C18:0) → AMP + H+ + Octadecanoyl-ACP (n-C18:0ACP) + Diphosphate | cytosol | - | SS50377_12250-t26_1-p1 | -
Long-chain-fatty-acid-[acyl-carrier-protein] ligase (16:1(9Z)) | Acyl carrier protein + ATP + Hexadecenoate (n-C16:1) → AMP + H+ + Cis-hexadec-9-enoyl-[acyl-carrier protein] (n-C16:1) + Diphosphate | cytosol | - | SS50377_12250-t26_1-p1 | -
Phosphoglycerate kinase, chloroplast | 3-Phospho-D-glyceroyl phosphate + ADP → 3-Phospho-D-glycerate + ATP | cytosol | - | SS50377_11033-t26_1-p1 | -
Phosphoglycerate mutase, flagellar | 3-Phospho-D-glycerate → D-Glycerate 2-phosphate | cytosol | - | SS50377_15192-t26_1-p1 | -
Phosphoglycerate mutase, mitochondria | 3-Phospho-D-glycerate → D-Glycerate 2-phosphate | cytosol | - | SS50377_15192-t26_1-p1 | -
Beta-ketoacyl-ACP synthase | Acetyl-ACP + Malonyl-[acyl-carrier protein] → Acyl carrier protein + Acetoacetyl-ACP + CO2 | cytosol | - | SS50377_18628-t26_1-p1 | -
3-oxoacyl-[acyl-carrier-protein] reductase (n-C4:0) | Acetoacetyl-ACP + H+ + Nicotinamide adenine dinucleotide phosphate - reduced → (R)-3-Hydroxybutanoyl-[acyl-carrier protein] + Nicotinamide adenine dinucleotide phosphate | cytosol | - | SS50377_18628-t26_1-p1 | -
Methionine adenosyltransferase, mitochondria | ATP + H2O + L-Methionine → S-Adenosyl-L-methionine + H+ + Phosphate + Diphosphate | cytosol | - | SS50377_17592-t26_1-p1 | -
OHPHM6n | 2-Octaprenyl-6-hydroxyphenol (5 repeating units) + S-Adenosyl-L-methionine → 2-Octaprenyl-6-methoxyphenol (5 repeating units) + S-Adenosyl-L-homocysteine + H+ | cytosol | - | SS50377_13060-t26_1-p1 | -
ATP:dGDP phosphotransferase, mitochondria | ATP + DGDP + H+ → ADP + DGTP | cytosol | - | SS50377_16834-t26_1-p1 | -
3-oxoacyl-[acyl-carrier-protein] synthase (n-C10:0) | Malonyl-[acyl-carrier protein] + Octanoyl-ACP (n-C8:0ACP) → 3-Oxodecanoyl-[acyl-carrier protein] + Acyl carrier protein + CO2 | cytosol | - | SS50377_18628-t26_1-p1 | -
L-lactate dehydrogenase (cytochrome) | 2 Ferricytochrome c + L-Lactate → 2 Ferrocytochrome c C42H53FeN8O6S2 + 2 H+ + Pyruvate | cytosol | - | SS50377_13372-t26_1-p1 | -
Pyruvate synthase | Coenzyme A + 2 Oxidized ferredoxin + 3 H+ + Pyruvate → Acetyl-CoA + CO2 + 2 Reduced ferredoxin | cytosol | - | SS50377_15961-t26_1-p1 | -
Acetyl-CoA:glycine C-acetyltransferase | Acetyl-CoA + Glycine → L-2-Amino-3-oxobutanoate + Coenzyme A + H+ | cytosol | - | SS50377_12195-t26_1-p1 | -
3-oxoacyl-[acyl-carrier-protein] synthase (n-C6:0) | Butyryl-ACP (n-C4:0ACP) + Malonyl-[acyl-carrier protein] → 3-Oxohexanoyl-[acyl-carrier protein] + Acyl carrier protein + CO2 | cytosol | - | SS50377_18628-t26_1-p1 | -
3-oxoacyl-[acyl-carrier-protein] synthase (n-C8:0) | Hexanoyl-ACP (n-C6:0ACP) + Malonyl-[acyl-carrier protein] → 3-Oxooctanoyl-[acyl-carrier protein] + Acyl carrier protein + CO2 | cytosol | - | SS50377_18628-t26_1-p1 | -
Butanal:NAD+ oxidoreductase (CoA-acylating), chloroplast | Butanal + Coenzyme A + Nicotinamide adenine dinucleotide → Butanoyl-CoA + H+ + Nicotinamide adenine dinucleotide - reduced | cytosol | - | SS50377_16326-t26_1-p1 | -
Deoxyhypusine synthase  cytosolicmitochondrial | H2O + Ubiquinone 6 + Spermidine → 1 3 Diaminopropane + 4-Aminobutanal + Ubiquinol 6 | cytosol | - | SS50377_16963-t26_1-p1 | -
ATP:GDP phosphotransferase, mitochondria | ATP + GDP + H+ → ADP + GTP | cytosol | - | SS50377_16834-t26_1-p1 | -
Starch synthase (300 glc units) (chloroplast) | 300 ADPglucose + H2O → 300 ADP + 300 H+ + Starch n=300 repeat units (80 repeat units amylose, 220 repeat units amylopectin, corresponds to maize starch) | cytosol | - | SS50377_14945-t26_1-p1 | -
Degradation of starch300 by phosphorylase, amylase, dextrinase, maltase (chloroplast), 1:5 glc-A:g1p (dark-dep rxn) | 49 H2O + 250 Phosphate + Starch n=300 repeat units (80 repeat units amylose, 220 repeat units amylopectin, corresponds to maize starch) → 50 Alpha-D-glucose + 250 D-Glucose 1-phosphate | cytosol | - | (SS50377_10547-t26_1-p1 and SS50377_14945-t26_1-p1) or SS50377_10547-t26_1-p1 | -
Degradation of starch300 by phosphorylase, amylase, dextrinase, maltase (chloroplast), 1:3 glc-A:g1p (light-dep rxn) | 74 H2O + 225 Phosphate + Starch n=300 repeat units (80 repeat units amylose, 220 repeat units amylopectin, corresponds to maize starch) → 75 Alpha-D-glucose + 225 D-Glucose 1-phosphate | cytosol | - | (SS50377_10547-t26_1-p1 and SS50377_14945-t26_1-p1) or SS50377_10547-t26_1-p1 | -
Degradation of starch300 by phosphorylase, amylase, dextrinase, maltase (chloroplast), 1:3 glc-B:g1p (light-dep rxn) | 74 H2O + 225 Phosphate + Starch n=300 repeat units (80 repeat units amylose, 220 repeat units amylopectin, corresponds to maize starch) → 225 D-Glucose 1-phosphate + 75 D-Glucose | cytosol | - | (SS50377_10547-t26_1-p1 and SS50377_14945-t26_1-p1) or SS50377_10547-t26_1-p1 | -
Degradation of starch300 by phosphorylase, amylase, dextrinase, maltase (chloroplast), 1:5 glc-B:g1p (dark-dep rxn) | 49 H2O + 250 Phosphate + Starch n=300 repeat units (80 repeat units amylose, 220 repeat units amylopectin, corresponds to maize starch) → 250 D-Glucose 1-phosphate + 50 D-Glucose | cytosol | - | (SS50377_10547-t26_1-p1 and SS50377_14945-t26_1-p1) or SS50377_10547-t26_1-p1 | -
Chlorophyllide a transport via ABC system, thylakoid lumen | ATP + H2O → ADP + Chlorophyllide a + H+ + Phosphate | cytosol | - | SS50377_16376-t26_1-p1 | -
Chlorophyllide a transport via ABC system, thylakoid lumen | ATP + Chlorophyllide a + H2O → ADP + H+ + Phosphate | cytosol | - | SS50377_16376-t26_1-p1 | -
Alcohol dehydrogenase (ethanol, NADP), chloroplast | Acetaldehyde + H+ + Nicotinamide adenine dinucleotide phosphate - reduced → Ethanol + Nicotinamide adenine dinucleotide phosphate | cytosol | - | SS50377_13549-t26_1-p1 | -
L-Lactate dehydrogenase (ferricytochrome) | 2 Ferricytochrome c + L-Lactate → 2 Ferrocytochrome c C42H53FeN8O6S2 + 2 H+ + Pyruvate | cytosol | - | SS50377_13372-t26_1-p1 | -
Malate dehydrogenase (NADP+) | H+ + Nicotinamide adenine dinucleotide phosphate - reduced + Oxaloacetate → L-Malate + Nicotinamide adenine dinucleotide phosphate | cytosol | - | SS50377_15717-t26_1-p1 | -
Phosphatidylserine decarboxylase  yeast specific  mitochondrial | H+ + 0.01 Phosphatidylserine yeast specific → CO2 + 0.01 Phosphatidylethanolamine yeast specific | cytosol | - | SS50377_12786-t26_1-p1 | -
Retinol saturase | H+ + Nicotinamide adenine dinucleotide phosphate - reduced + All-trans-Retinol → All-trans-13,14-Dihydroretinol + Nicotinamide adenine dinucleotide phosphate | cytosol | - | SS50377_15222-t26_1-p1 | -
Asparaginase | L-Asparagine + H2O + H+ → L-Aspartate + Ammonium | cytosol | - | SS50377_12024-t26_1-p1 | -
generic_biomass | 0.1364 L-Alanine + 0.1349 L-Arginine + 0.6245 L-Asparagine + 0.2994 L-Aspartate + 60.01 ATP + 0.0674 L-Cysteine + 0.1353 L-Glutamine + 0.3505 L-Glutamate + 0.1827 Glycine + 0.1063 L-Histidine + 0.3566 L-Isoleucine + 0.3405 L-Leucine + 0.5124 L-Lysine + 0.1019 L-Methionine + 0.1823 L-Phenylalanine + 0.1085 L-Proline + 0.3055 L-Serine + 0.2045 L-Threonine + 0.02095 L-Tryptophan + 0.1379 L-Tyrosine + 0.203 L-Valine → 59.81 ADP + biomass + 59.81 H+ + 59.806 Phosphate | cytosol | - | - | -
Dolichyl-diphosphooligosaccharide-protein glycotransferase | Asn X Ser FSLASH Thr l + PP-Dol(-a1)GlcNAc(4-b1)GlcNAc(4-b1)Man[(6-a1)Man[(6-a1)Man(2-a1)Man](3-a1)Man(2-a1)Man](3-a1)Man(2-a1)Man(2-a1)Man(3-a1)Glc(3-a1)Glc(2-a1)Glc → Asn(-b1)GlcNAc(4-b1)GlcNAc(4-b1)Man[(6-a1)Man[(6-a1)Man(2-a1)Man](3-a1)Man(2-a1)Man](3-a1)Man(2-a1)Man(2-a1)Man(3-a1)Glc(3-a1)Glc(2-a1)Glc + Dolichyl diphosphate + 3 H+ | cytosol | - | SS50377_10396-t26_1-p1 | -
3-oxoacyl-[acyl-carrier-protein] synthase (n-C14:0) | Dodecanoyl-ACP (n-C12:0ACP) + Malonyl-[acyl-carrier protein] → 3-Oxotetradecanoyl-[acyl-carrier protein] + Acyl carrier protein + CO2 | cytosol | - | SS50377_18628-t26_1-p1 | -
3 Nitrotyramine oxygen oxidoreductase deaminating  flavin containing   periplasm | 3 Nitrotyramine + H2O + O2 → 4 Hydroxy 3 Nitro Phenylacetaldehyde + Hydrogen peroxide + Ammonium | extracellular space | - | SS50377_14280-t26_1-p1 | -
protein aggregate reaction for biomass | 0.1364 L-Alanyl-tRNA(Ala) + 0.1349 L-Arginyl-tRNA(Arg) + 0.6245 L-Asparaginyl-tRNA(Asn) + 0.2994 L-Aspartyl-tRNA(Asp) + 0.0674 L-Cysteinyl-tRNA(Cys) + 0.1 N Formylmethionyl tRNA + 0.1353 L-Glutaminyl-tRNA(Gln) + 0.3505 L-Glutamyl-tRNA(Glu) + 0.1827 Glycyl-tRNA(Gly) + 0.1063 L-Histidyl-tRNA(His) + 0.3566 L-Isoleucyl-tRNA(Ile) + 0.3405 L-Leucyl-tRNA(Leu) + 0.5124 L-Lysine-tRNA (Lys) + 0.1019 L-Methionyl-tRNA (Met) + 0.1823 L-Phenylalanyl-tRNA(Phe) + 0.1085 L-Prolyl-tRNA(Pro) + 0.3055 L-Seryl-tRNA(Ser) + 0.2045 L-Threonyl-tRNA(Thr) + 0.02095 L-Tryptophanyl-tRNA(Trp) + 0.1379 L-Tyrosyl-tRNA(Tyr) + 0.203 L-Valyl-tRNA(Val) → protein | cytosol | - | - | -
dgl_prod7 | 1 2 Diacyl sn glycerol dioctadecanoyl n C180 → diacyl - phosphatidylglycerol (total) | cytosol | - | - | -
lipid aggregate reaction for biomass | 0.2 acyl - phosphatidylglycerol (total) + 4 diacyl - phosphatidylglycerol (total) + 35 Phosphatidylcholine (total) + 18 Phosphatidylethanolamine (total) + 1.5 Phosphatidylglycerol (total) + 4.25 Phosphatidylinositol (total) + 0.519 holesterol + 14 Sphingomyelin (generic) + 1.5 triacylglycerols (total) → lipid | cytosol | - | - | -
dgl_prod2 | 1 2 Diacyl sn glycerol didodecanoyl n C120 → diacyl - phosphatidylglycerol (total) | cytosol | - | - | -
dgl_prod5 | 1 2 Diacyl sn glycerol dihexadecanoyl n C160 → diacyl - phosphatidylglycerol (total) | cytosol | - | - | -
dgl_prod8 | 1 2 Diacyl sn glycerol dioctadec 11 enoyl n C181 → diacyl - phosphatidylglycerol (total) | cytosol | - | - | -
dgl_prod6 | 1 2 Diacyl sn glycerol dihexadec 9 enoyl n C161 → diacyl - phosphatidylglycerol (total) | cytosol | - | - | -
dgl_prod3 | 1 2 Diacyl sn glycerol ditetradecanoyl n C140 → diacyl - phosphatidylglycerol (total) | cytosol | - | - | -
dgl_prod4 | 1 2 Diacyl sn glycerol ditetradec 7 enoyl n C141 → diacyl - phosphatidylglycerol (total) | cytosol | - | - | -
dgl_prod1 | diacylglycerols (total) → diacyl - phosphatidylglycerol (total) | cytosol | - | - | -
Aspartate aminotransferase, glutamate forming | 3-Sulfino-L-alanine + 2-Oxoglutarate → 3-Sulfinopyruvate + L-Glutamate | cytosol | - | SS50377_16236-t26_1-p1 | -
Aspartate aminotransferase, cysteine forming | L-Glutamate + Mercaptopyruvate → 2-Oxoglutarate + L-Cysteine | cytosol | - | SS50377_16236-t26_1-p1 | -
Aspartate aminotransferase, glutamate forming, mitochondria | 3-Sulfino-L-alanine + 2-Oxoglutarate → 3-Sulfinopyruvate + L-Glutamate | cytosol | - | SS50377_16236-t26_1-p1 | -
Aspartate aminotransferase, cysteine forming, mitochondria | L-Glutamate + Mercaptopyruvate → 2-Oxoglutarate + L-Cysteine | cytosol | - | SS50377_16236-t26_1-p1 | -
L-Phenylalanine:2-oxoglutarate aminotransferase, chloroplast | L-Glutamate + Phenylpyruvate → 2-Oxoglutarate + L-Phenylalanine | cytosol | - | SS50377_16236-t26_1-p1 | -